Cysteine and methionine metabolism in Burkholderia ambifaria (strain ATCC BAA-244 / AMMD)
Subsystem of Path2Models BMID000000141791, a genome-scale metabolic model of Burkholderia ambifaria (strain ATCC BAA-244 / AMMD). It holds 38 reactions and 58 genes.
The model assigns no subsystems; reactions are grouped by the KEGG pathway of their KEGG reaction, so a group may be only a fragment of its pathway. Arrows are two-way because the pipeline did not curate directions.

1. ATP:L-aspartate 4-phosphotransferase, EC 2.7.2.4
   ATP + L-aspartate(1-) <=> 4-phosphonato-L-aspartic acid(2-) + ADP  (intracellular)
   Genes: Bamb_2109 or MetaCyc_GH48_2165_MONOMER
   KEGG R00480

2. L-Aspartate-4-semialdehyde:NADP+ oxidoreductase (phosphorylating), EC 1.2.1.11
   H(+) + 4-phosphonato-L-aspartic acid(2-) + NADPH <=> L-aspartate 4-semialdehyde + NADP(+) + phosphate  (intracellular)
   Genes: Bamb_3344 or MetaCyc_GH48_3414_MONOMER
   KEGG R02291

3. L-Homoserine:NAD+ oxidoreductase, EC 1.1.1.3
   H(+) + NADH(2-) + L-aspartate 4-semialdehyde <=> L-homoserine zwitterion + NAD(+)  (intracellular)
   Genes: Bamb_1792 or Bamb_4289
   KEGG R01773

4. L-homoserine:NADP+ oxidoreductase, EC 1.1.1.3
   H(+) + L-aspartate 4-semialdehyde + NADPH <=> L-homoserine zwitterion + NADP(+)  (intracellular)
   Genes: Bamb_1792 or Bamb_4289 or MetaCyc_GH48_4360_MONOMER or MetaCyc_GH48_1837_MONOMER
   KEGG R01775

5. Acetyl-CoA:L-homoserine O-acetyltransferase, EC 2.3.1.31
   CoA + O-acetyl-L-homoserine zwitterion <=> acetyl-CoA(4-) + L-homoserine zwitterion  (intracellular)
   Genes: Bamb_3154 or MetaCyc_GH48_3221_MONOMER
   KEGG R01776

6. acetyl-CoA:L-serine O-acetyltransferase, EC 2.3.1.30
   CoA + O-acetyl-L-serine zwitterion <=> acetyl-CoA(4-) + L-serine  (intracellular)
   Genes: Bamb_2118 or Bamb_5012 or MetaCyc_GH48_5089_MONOMER or MetaCyc_GH48_2174_MONOMER
   KEGG R00586

7. L-Serine hydro-lyase, EC 4.3.1.17
   2-aminoacrylic acid + H2O <=> L-serine  (intracellular)
   Genes: Bamb_0129 or Bamb_4547
   KEGG R00590

8. L-serine hydro-lyase (adding homocysteine; L-cystathionine-forming), EC 4.2.1.22
   H2O + L-cystathionine dizwitterion <=> homocysteine zwitterion + L-serine  (intracellular)
   Genes: MetaCyc_GH48_6523_MONOMER
   KEGG R01290

9. O4-succinyl-L-homoserine:hydrogen sulfide S-(3-amino-3-carboxypropyl)transferase, EC 2.5.1.-, 2.5.1.48, 4.2.99.9
   O-succinyl-L-homoserinate(1-) + hydrogen sulfide <=> homocysteine zwitterion + succinate(2-)  (intracellular)
   Genes: Bamb_3356 or Bamb_4283 or Bamb_6437
   KEGG R01288

10. 5-Methyltetrahydrofolate:L-homocysteine S-methyltransferase, EC 2.1.1.13, 2.1.1.14
   L-methionine zwitterion + (6S)-5,6,7,8-tetrahydrofolate <=> homocysteine zwitterion + 5-methyltetrahydrofolate(2-)  (intracellular)
   Genes: Bamb_2965 or Bamb_2966 or Bamb_4646 or MetaCyc_GH48_3034_MONOMER or MetaCyc_GH48_3035_MONOMER
   KEGG R00946

11. L-cystathionine L-homocysteine-lyase (deaminating; pyruvate-forming), EC 4.4.1.8
   H2O + L-cystathionine dizwitterion <=> homocysteine zwitterion + NH4(+) + pyruvate  (intracellular)
   Genes: Bamb_1719 or Bamb_4251 or Bamb_5045 or MetaCyc_GH48_4322_MONOMER or MetaCyc_GH48_1764_MONOMER
   KEGG R01286

12. 5-Methyltetrahydropteroyltri-L-glutamate:L-homocysteine S-methyltransferase, EC 2.1.1.14
   homocysteine zwitterion + 5-methyltetrahydropteroyltri-L-glutamate(4-) <=> tetrahydropteroyltri-L-glutamate(4-) + L-methionine zwitterion  (intracellular)
   Genes: Bamb_4646 or Bamb_2965 or Bamb_2966 or MetaCyc_GH48_4718_MONOMER
   KEGG R04405

13. R07396, EC 2.6.1.2, 2.6.1.42, 2.6.1.5, 2.6.1.57, 2.6.1.6, 2.6.1.73
   4-methylthio-2-oxobutanoate + L-glutamate <=> 2-oxoglutarate + L-methionine zwitterion  (intracellular)
   Genes: Bamb_2249 or Bamb_3759
   KEGG R07396

14. L-cysteate:2-oxoglutarate aminotransferase, EC 2.6.1.1
   2-oxoglutarate + L-cysteate(1-) <=> 3-sulfonatopyruvate(2-) + L-glutamate  (intracellular)
   Genes: MetaCyc_GH48_1417_MONOMER
   KEGG R02433

15. ATP:L-methionine S-adenosyltransferase, EC 2.5.1.6
   H2O + ATP + L-methionine zwitterion <=> diphosphate(3-) + S-adenosyl-L-methionine + phosphate  (intracellular)
   Genes: Bamb_3129 or MetaCyc_GH48_3196_MONOMER
   KEGG R00177

16. S-adenosyl-L-methionine carboxy-lyase [(5-deoxy-5-adenosyl)(3-aminopropyl)methylsulfonium-forming], EC 4.1.1.50
   H(+) + S-adenosyl-L-methionine <=> CO(2) + S-adenosylmethioninaminium  (intracellular)
   Genes: Bamb_4269 or MetaCyc_GH48_4340_MONOMER
   KEGG R00178

17. S-adenosylmethioninamine:putrescine 3-aminopropyltransferase, EC 2.5.1.16
   H(+) + spermidine(3+) + 5'-S-methyl-5'-thioadenosine <=> putrescine + S-adenosylmethioninaminium  (intracellular)
   Genes: Bamb_0537 or Bamb_4273 or Bamb_6553 or MetaCyc_GH48_4344_MONOMER or MetaCyc_GH48_557_MONOMER
   KEGG R01920

18. S-adenosylmethioninamine:spermidine 3-aminopropyltransferase, EC 2.5.1.16, 2.5.1.22
   H(+) + 5'-S-methyl-5'-thioadenosine + spermine(4+) <=> spermidine(3+) + S-adenosylmethioninaminium  (intracellular)
   Genes: Bamb_0537 or Bamb_4273 or Bamb_6553
   KEGG R02869

19. S-Adenosyl-L-methionine:L-homocysteine S-methyltransferase, EC 2.1.1.-, 2.1.1.10
   H(+) + S-adenosyl-L-homocysteine + L-methionine zwitterion <=> homocysteine zwitterion + S-adenosyl-L-methionine  (intracellular)
   Genes: Bamb_2965 or Bamb_2966 or Bamb_4646 or MetaCyc_GH48_4353_MONOMER
   KEGG R00650

20. S-Adenosyl-L-homocysteine hydrolase, EC 3.3.1.1
   S-adenosyl-L-homocysteine + H2O <=> homocysteine zwitterion + adenosine  (intracellular)
   Genes: Bamb_0186 or MetaCyc_GH48_189_MONOMER
   KEGG R00192

21. O-acetyl-L-homoserine acetate-lyase (L-homocysteine forming), EC 2.5.1.49
   H(+) + thioredoxin + trioxidosulfanidosulfate(1-) + O-acetyl-L-homoserine zwitterion <=> homocysteine zwitterion + thioredoxin disulfide + acetate + HSO(3)(-)  (intracellular)
   Genes: Bamb_4283 or Bamb_6437 or Bamb_5428
   KEGG R02026

22. O3-acetyl-L-serine:hydrogen-sulfide 2-amino-2-carboxyethyltransferase, EC 2.5.1.47, 2.5.1.49, 2.5.1.65, 4.2.99.8
   acetate + L-cysteine zwitterion <=> O-acetyl-L-serine zwitterion + hydrogen sulfide  (intracellular)
   Genes: Bamb_0931 or Bamb_6440 or MetaCyc_GH48_6523_MONOMER or MetaCyc_GH48_961_MONOMER
   KEGG R00897

23. O3-Acetyl-L-serine acetate-lyase (adding hydrogen sulfide), EC 2.5.1.47, 2.5.1.48
   H(+) + S-sulfo-L-cysteine + acetate <=> trioxidosulfanidosulfate(1-) + O-acetyl-L-serine zwitterion  (intracellular)
   Genes: Bamb_0931 or MetaCyc_GH48_6523_MONOMER or MetaCyc_GH48_961_MONOMER
   KEGG R03132

24. 3-Mercaptopyruvate:cyanide sulfurtransferase, EC 2.8.1.2
   pyruvate + trioxidosulfanidosulfate(1-) <=> 3-mercaptopyruvate + HSO(3)(-)  (intracellular)
   Genes: Bamb_3246
   KEGG R03105

25. L-Cysteine hydrogen-sulfide-lyase (deaminating; pyruvate-forming), EC 4.1.99.1, 4.4.1.1, 4.4.1.8
   H2O + L-cysteine zwitterion <=> H(+) + NH4(+) + pyruvate + hydrogen sulfide  (intracellular)
   Genes: Bamb_1719 or Bamb_4251 or Bamb_5045
   KEGG R00782

26. O-acetyl-L-homoserine:hydrogen sulfide S-(3-amino-3-carboxypropyl)transferase, EC 2.5.1.49, 4.2.99.10, 4.2.99.8
   O-acetyl-L-homoserine zwitterion + hydrogen sulfide <=> homocysteine zwitterion + acetate  (intracellular)
   Genes: Bamb_5428 or Bamb_4283 or Bamb_6437 or MetaCyc_GH48_5505_MONOMER
   KEGG R01287

27. O-Acetyl-L-homoserine succinate-lyase (adding cysteine), EC 2.5.1.48, 2.5.1.49, 4.2.99.9
   H(+) + acetate + L-cystathionine dizwitterion <=> L-cysteine zwitterion + O-acetyl-L-homoserine zwitterion  (intracellular)
   Genes: Bamb_4283 or Bamb_6437
   KEGG R03217

28. O-Succinyl-L-homoserine succinate-lyase (adding cysteine), EC 2.5.1.48, 4.2.99.9
   H(+) + succinate(2-) + L-cystathionine dizwitterion <=> L-cysteine zwitterion + O-succinyl-L-homoserinate(1-)  (intracellular)
   Genes: Bamb_4283 or Bamb_6437 or MetaCyc_GH48_6520_MONOMER or MetaCyc_GH48_3426_MONOMER or MetaCyc_GH48_4354_MONOMER
   KEGG R03260

29. L-Cysteine:oxygen oxidoreductase, EC 1.13.11.20
   H(+) + 3-sulfino-L-alanine <=> dioxygen + L-cysteine zwitterion  (intracellular)
   Genes: MetaCyc_GH48_3754_MONOMER
   KEGG R00893

30. L-cystathionine cysteine-lyase (deaminating; 2-oxobutanoate-forming), EC 4.4.1.1
   H2O + L-cystathionine dizwitterion <=> NH4(+) + 2-oxobutanoate + L-cysteine zwitterion  (intracellular)
   Genes: MetaCyc_GH48_6523_MONOMER
   KEGG R01001

31. O-Succinyl-L-homoserine succinate-lyase (deaminating; 2-oxobutanoate-forming), EC 2.5.1.48, 4.2.99.9
   H(+) + H2O + O-succinyl-L-homoserinate(1-) <=> 2 H(+) + NH4(+) + 2-oxobutanoate + succinate(2-)  (intracellular)
   Genes: Bamb_4283 or Bamb_6437 or MetaCyc_GH48_6520_MONOMER or MetaCyc_GH48_3426_MONOMER or MetaCyc_GH48_4354_MONOMER
   KEGG R00999

32. L-Cystine L-Cysteine-lyase (deaminating), EC 4.4.1.1, 4.4.1.8
   H2O + L-cystine zwitterion <=> NH4(+) + pyruvate + 3-disulfanyl-L-alanine zwitterion  (intracellular)
   Genes: Bamb_1719 or Bamb_4251 or Bamb_5045
   KEGG R02408

33. L-Methionine:oxygen oxidoreductase (deaminating), EC 1.4.3.2
   H2O + dioxygen + L-methionine zwitterion <=> NH4(+) + hydrogen peroxide + 4-methylthio-2-oxobutanoate  (intracellular)
   Genes: Bamb_2249 or Bamb_3759
   KEGG R00648

34. Trimethylaminoacetate:L-homosysteine S-methyltransferase, EC 2.1.1.5
   homocysteine zwitterion + betaine <=> N,N-dimethylglycine zwitterion + L-methionine zwitterion  (intracellular)
   Genes: Bamb_2965 or Bamb_2966 or Bamb_4646
   KEGG R02821

35. S-(5-deoxy-D-ribos-5-yl)-L-homocysteine homocysteine-lyase [(4S)-4,5-dihydroxypentan-2,3-dione-forming], EC 4.4.1.21
   homocysteine zwitterion + (S)-4,5-dihydroxypentane-2,3-dione <=> S-(5-deoxy-D-ribos-5-yl)-L-homocysteine zwitterion  (intracellular)
   KEGG R01291

36. S-Adenosyl-L-homocysteine homocysteinylribohydrolase, EC 3.2.2.9
   adenine + S-(5-deoxy-D-ribos-5-yl)-L-homocysteine zwitterion <=> S-adenosyl-L-homocysteine + H2O  (intracellular)
   Genes: Bamb_1323 or MetaCyc_GH48_1361_MONOMER
   KEGG R00194

37. Methylthioadenosine methylthioribohydrolase, EC 3.2.2.16, 3.2.2.9
   adenine + 5-S-methyl-5-thio-alpha-D-ribofuranose <=> 5'-S-methyl-5'-thioadenosine + H2O  (intracellular)
   Genes: Bamb_1323
   KEGG R01401

38. 5-Methylthio-5-deoxy-D-ribose-1-phosphate ketol-isomerase, EC 5.3.1.23
   S-methyl-5-thio-alpha-D-ribose 1-phosphate(2-) <=> S-methyl-5-thio-D-ribulose 1-phosphate(2-)  (intracellular)
   KEGG R04420